One subsystem of filtered-Reactions.tbl (DriesClose/Validation-PaRMMoSaHN), a genome-scale metabolic model of an organism or community that the file does not name: 21 reactions and 3 genes.

- 2 Acetyl-CoA ⇌ CoA + Acetoacetyl-CoA in the cytosol. Acetyl-CoA:acetyl-CoA C-acetyltransferase (EC 2.3.1.16, 2.3.1.9), encoded by HFBJIN_02335 or HFBJIN_18645. KEGG R00238; MetaNetX MNXR95194.
- NAD + (S)-3-Hydroxybutyryl-CoA ⇌ H+ + NADH + Acetoacetyl-CoA in the cytosol. (S)-3-Hydroxybutanoyl-CoA:NAD+ oxidoreductase (EC 1.1.1.35), encoded by HFBJIN_01740. KEGG R01975; MetaNetX MNXR100541.
- Acetyl-CoA + Butyryl-CoA ⇌ CoA + 3-Oxohexanoyl-CoA in the cytosol. butanoyl-CoA:acetyl-CoA C-butanoyltransferase (EC 2.3.1.9, 2.3.1.16), encoded by HFBJIN_02335 or HFBJIN_18645. KEGG R01177; MetaNetX MNXR95196.
- NAD + (S)-Hydroxyhexanoyl-CoA ⇌ H+ + NADH + 3-Oxohexanoyl-CoA in the cytosol. (S)-Hydroxyhexanoyl-CoA:NAD+ oxidoreductase (EC 1.1.1.35), encoded by HFBJIN_01740. KEGG R04748; MetaNetX MNXR100543.
- NAD + (S)-3-Hydroxyhexadecanoyl-CoA ⇌ H+ + NADH + 3-Oxopalmitoyl-CoA in the cytosol. (S)-3-Hydroxyhexadecanoyl-CoA:NAD+ oxidoreductase (EC 1.1.1.35), encoded by HFBJIN_01740. KEGG R04737; MetaNetX MNXR100548.
- NAD + (S)-3-Hydroxydodecanoyl-CoA ⇌ H+ + NADH + 3-Oxododecanoyl-CoA in the cytosol. (S)-3-Hydroxydodecanoyl-CoA:NAD+ oxidoreductase (EC 1.1.1.35), encoded by HFBJIN_01740. KEGG R04741; MetaNetX MNXR100546.
- NAD + (S)-Hydroxydecanoyl-CoA ⇌ H+ + NADH + 3-Oxodecanoyl-CoA in the cytosol. (S)-Hydroxydecanoyl-CoA:NAD+ oxidoreductase (EC 1.1.1.35), encoded by HFBJIN_01740. KEGG R04743; MetaNetX MNXR100545.
- NAD + (S)-Hydroxyoctanoyl-CoA ⇌ H+ + NADH + 3-Oxooctanoyl-CoA in the cytosol. (S)-Hydroxyoctanoyl-CoA:NAD+ oxidoreductase (EC 1.1.1.35), encoded by HFBJIN_01740. KEGG R04745; MetaNetX MNXR100544.
- NAD + 3alpha,7alpha,24-Trihydroxy-5beta-cholestanoyl-CoA ⇌ H+ + NADH + 3alpha,7alpha-Dihydroxy-5beta-24-oxocholestanoyl-CoA in the cytosol. 3alpha,7alpha,24-trihydroxy-5beta-cholestanoyl-CoA:NAD+ oxidoreductase (EC 1.1.1.35), encoded by HFBJIN_01740. KEGG R04810; MetaNetX MNXR109134.
- NAD + 3alpha,7alpha,12alpha,24-Tetrahydroxy-5beta-cholestanoyl-CoA ⇌ H+ + NADH + 3alpha,7alpha,12alpha-Trihydroxy-5beta-24-oxocholestanoyl-CoA in the cytosol. 3alpha,7alpha,12alpha,24-tetrahydroxy-5beta-cholestanoyl-CoA:NAD+ oxidoreductase (EC 1.1.1.35), encoded by HFBJIN_01740. KEGG R04812; MetaNetX MNXR109136.
- NAD + (24R,25R)-3alpha,7alpha,12alpha,24-Tetrahydroxy-5beta-cholestan-26- oyl-CoA ⇌ H+ + NADH + 3alpha,7alpha,12alpha-Trihydroxy-5beta-24-oxocholestanoyl-CoA in the cytosol. 3alpha,7alpha,12alpha,24-tetrahydroxy-5beta-cholestanoyl-CoA:NAD+ oxidoreductase (EC 1.1.1.35), encoded by HFBJIN_01740.
- NAD + (Hydroxymethylphenyl)succinyl-CoA ⇌ H+ + NADH + Benzoylsuccinyl-CoA in the cytosol. (3S)-3-Hydroxyacyl-CoA:NAD+ oxidoreductase (EC 1.1.1.35), encoded by HFBJIN_01740. KEGG R05575; MetaNetX MNXR109693.
- H+ + NADH + 3-Oxoadipyl-CoA → NAD + (3S)-3-Hydroxyadipyl-CoA in the cytosol. (S)-3-hydroxyacyl-CoA:NAD+ oxidoreductase (EC 1.1.1.35), encoded by HFBJIN_01740. KEGG R06941; MetaNetX MNXR100555.
- NAD + (S)-3-Hydroxyacyl-CoA ⇌ H+ + NADH + 3-Oxoacyl-CoA in the cytosol. (3S)-3-Hydroxyacyl-CoA:NAD+ oxidoreductase (EC 1.1.1.35), encoded by HFBJIN_01740. KEGG R01778; MetaNetX MNXR100551.
- H+ + NADH + 3-Oxotetradecanoyl-CoA → NAD + (S)-3-Hydroxytetradecanoyl-CoA in the cytosol. (S)-3-Hydroxytetradecanoyl-CoA:NAD+ oxidoreductase (EC 1.1.1.35), encoded by HFBJIN_01740. KEGG R04739; MetaNetX MNXR100547.
- NAD + 3-Hydroxy-OPC8-CoA ⇌ H+ + NADH + 3-Oxo-OPC8-CoA in the cytosol. rxn07680 (EC 1.1.1.35), encoded by HFBJIN_01740. KEGG R07890; MetaNetX MNXR111473.
- NAD + 3-Hydroxy-OPC6-CoA ⇌ H+ + NADH + 3-Oxo-OPC6-CoA in the cytosol. rxn07684 (EC 1.1.1.35), encoded by HFBJIN_01740. KEGG R07894; MetaNetX MNXR111477.
- NAD + 3-Hydroxy-OPC4-CoA ⇌ H+ + NADH + 3-Oxo-OPC4-CoA in the cytosol. rxn07688 (EC 1.1.1.35), encoded by HFBJIN_01740. KEGG R07898; MetaNetX MNXR111481.
- NAD + 3-Hydroxy-5-methylhex-4-enoyl-CoA ⇌ H+ + NADH + 5-Methyl-3-oxo-4-hexenoyl-CoA in the cytosol. 3-hydroxy-5-methylhex-4-enoyl-CoA:NAD+ oxidoreductase (EC 1.1.1.35), encoded by HFBJIN_01740. KEGG R08094; MetaNetX MNXR111673.
- NAD + (S)-3-Hydroxyoctadecanoyl-CoA → H+ + NADH + 3-Oxostearoyl-CoA in the cytosol. 3-hydroxyacyl-CoA dehydrogenase (3-oxooctadecanoyl-CoA) (EC 1.1.1.35), encoded by HFBJIN_01740.
- NAD + (2R)-3-hydroxy-2-methylpropanoate ⇌ H+ + NADH + (2S)-2-methyl-3-oxopropanoate in the cytosol. 3-Hydroxy-2-methylpropanoate:NAD+ oxidoreductase (EC 1.1.1.35), encoded by HFBJIN_01740.

Subsystem: methyl tert-butyl ether degradation